UDP-N-acetylmuramoyl-pentapeptide biosynthesis I (meso-diaminopimelate containing) in Streptococcus anginosus C238
Subsystem of Generated by homology with MetaCyc database (JunGeng/Microbiota-D3), a genome-scale metabolic model of Streptococcus anginosus C238. It holds 6 reactions and 7 genes.

1. glutamate racemase, EC 5.1.1.3
   L-glutamate ⇌ D-glutamate  (system)
   Genes: WP_003038626.1
   Rhea 12816; KEGG R00260

2. UDP-N-acetylmuramoylalanine--D-glutamate ligase;UDP-N-acetylmuramoyl-L-alaninemdashD-glutamate ligase, EC 6.3.2.9
   ATP + UDP-N-acetyl-alpha-D-muramoyl-L-alanine + D-glutamate → ADP + H+ + phosphate + UDP-N-acetyl-alpha-D-muramoyl-L-alanyl-D-glutamate  (system)
   Genes: WP_003033907.1
   Rhea 16430; KEGG R02783

3. D-alanine-D-alanine ligase;D-alaninemdashD-alanine ligase;D-alanine--D-alanine ligase;D-alanine:D-alanine ligase, EC 6.3.2.4
   ATP + 2 D-alanine → ADP + D-alanyl-D-alanine + H+ + phosphate  (system)
   Genes: WP_003035935.1
   Rhea 11224; KEGG R01150

4. UDP-N-acetylglucosamine 1-carboxyvinyltransferase;UDP-N-acetylglucosamine enolpyruvyl transferase, EC 2.5.1.7
   phosphoenolpyruvate + UDP-N-acetyl-alpha-D-glucosamine → phosphate + UDP-N-acetyl-alpha-D-glucosamine-enolpyruvate  (system)
   Genes: WP_003034537.1 or WP_003037494.1
   Rhea 18682; KEGG R00660

5. UDP-N-acetylenolpyruvylglucosamine reductase;UDP-N-acetylenolpyruvoylglucosamine reductase, EC 1.3.1.98
   NADPH + H+ + UDP-N-acetyl-alpha-D-glucosamine-enolpyruvate → NADP+ + UDP-N-acetyl-alpha-D-muramate  (system)
   Genes: WP_003035047.1
   Rhea 12250; KEGG R03192

6. UDP-N-acetylmuramatemdashL-alanine ligase;UDP-N-acetylmuramate--L-alanine ligase;UDP-N-acetylmuramoyl--L-alanine ligase, EC 6.3.2.8
   ATP + L-alanine + UDP-N-acetyl-alpha-D-muramate → ADP + UDP-N-acetyl-alpha-D-muramoyl-L-alanine + H+ + phosphate  (system)
   Genes: WP_003038593.1
   Rhea 23373; KEGG R03193